NL_bin_23_pep (JianfengLiu1/Biohydrogen_GEMs_iMeta): Arginine and proline metabolism
Organism: an organism or community that the file does not name
12 reactions and 9 genes.
The model file names no subsystems; reactions are grouped by the subsystem or pathway that their identifiers have in BiGG, VMH, KEGG or MetaCyc, so a group may be only a fragment of its pathway.

1. Acetylornithine deacetylase (ACODA), EC 3.5.1.14, 3.5.1.16
   N2-Acetyl-L-ornithine + H2O -> Acetate + Ornithine  (cytosol)
   Genes: NL_bin_23_GM001072

2. Ornithine carbamoyltransferase (OCBT), EC 2.1.3.3
   Carbamoyl phosphate + Ornithine <-> L-Citrulline + H+ + Phosphate  (cytosol)
   Genes: NL_bin_23_GM000580 or NL_bin_23_GM001329

3. Ornithine Decarboxylase (ORNDC), EC 4.1.1.17
   H+ + Ornithine -> CO2 + Putrescine  (cytosol)
   Genes: NL_bin_23_GM000029

4. Putrescine Transaminase (PTRCTA), EC 2.6.1.29, 2.6.1.82
   2-Oxoglutarate + Putrescine -> 4-Aminobutanal + L-Glutamate  (cytosol)
   Genes: NL_bin_23_GM000589

5. N-acetylglutamate synthase (ACGS), EC 2.3.1.1
   Acetyl-CoA + L-Glutamate -> N-Acetyl-L-glutamate + CoA + H+  (cytosol)

6. L Arginine pyruvate transaminase (ARUH), EC 2.6.1.84
   L-Arginine + Pyruvate <-> 2-Oxoarginine + L-Alanine  (cytosol)

7. Oxoarginine decarboxylase (OARGDC), EC 4.1.1.75
   2-Oxoarginine + H+ -> CO2 + 4-Guanidinobutanal  (cytosol)
   Genes: NL_bin_23_GM001033

8. 4 Guanidinobutanoate (GDBTALDH), EC 1.2.1.54
   4-Guanidinobutanal + H2O + NAD+ -> 4 Guanidinobutanoate + 2 H+ + NADH  (cytosol)

9. 4-Guanidinobutanoate amidinohydrolase (GUDBUTNAH), EC 3.5.3.7
   4 Guanidinobutanoate + H2O -> 4-Aminobutanoate + Urea  (cytosol)
   Genes: NL_bin_23_GM000197

10. 4-aminobutyrate transaminase (ABTA), EC 2.6.1.19
   4-Aminobutanoate + 2-Oxoglutarate -> L-Glutamate + Succinic semialdehyde  (cytosol)

11. Succinate-semialdehyde dehydrogenase (NAD) (SSALx), EC 1.2.1.16, 1.2.1.24
   H2O + NAD+ + Succinic semialdehyde -> 2 H+ + NADH + Succinate  (cytosol)
   Genes: NL_bin_23_GM000083

12. PROR
   L-Proline <-> D-Proline + H+  (cytosol)
   Genes: NL_bin_23_GM001182